One subsystem of Automatically generated from KEGG database (eljungqvist/eciGEL), a genome-scale metabolic model of an organism or community that the file does not name: 6 reactions and 3 genes.

1. alpha-D-glucose 1,6-phosphomutase, EC 5.4.2.2, 5.4.2.5
   D-Glucose 1-phosphate -> D-Glucose 6-phosphate  (cytosol)
   Genes: IB49_13260
   Note: Included by getKEGGModelForOrganism (using HMMs)

2. alpha-D-glucose 1,6-phosphomutase (reversible), EC 5.4.2.2, 5.4.2.5
   D-Glucose 6-phosphate -> D-Glucose 1-phosphate  (cytosol)
   Genes: IB49_13260
   Note: Included by getKEGGModelForOrganism (using HMMs)

3. alpha-D-glucose 1,6-phosphomutase, EC 5.4.2.2, 5.4.2.5
   D-Glucose 1-phosphate -> D-Glucose 6-phosphate  (cytosol)
   Genes: IB49_12195
   Note: Included by getKEGGModelForOrganism (using HMMs)

4. alpha-D-glucose 1,6-phosphomutase (reversible), EC 5.4.2.2, 5.4.2.5
   D-Glucose 6-phosphate -> D-Glucose 1-phosphate  (cytosol)
   Genes: IB49_12195
   Note: Included by getKEGGModelForOrganism (using HMMs)

5. alpha-D-glucose 1,6-phosphomutase, EC 5.4.2.2, 5.4.2.5
   D-Glucose 1-phosphate -> D-Glucose 6-phosphate  (cytosol)
   Genes: IB49_09085
   Note: Included by getKEGGModelForOrganism (using HMMs)

6. alpha-D-glucose 1,6-phosphomutase (reversible), EC 5.4.2.2, 5.4.2.5
   D-Glucose 6-phosphate -> D-Glucose 1-phosphate  (cytosol)
   Genes: IB49_09085
   Note: Included by getKEGGModelForOrganism (using HMMs)

Genes: IB49_13260, IB49_12195, IB49_09085

Subsystem: Starch and sucrose metabolism, Streptomycin biosynthesis